Lactobacillus plantarum strain P31 (Tjmoutinho/Lactobacillus): Pyrimidine metabolism
Organism: Lactiplantibacillus plantarum
42 reactions and 43 genes.
The model file names no subsystems; reactions are grouped by the subsystem or pathway that their identifiers have in BiGG, VMH, KEGG or MetaCyc, so a group may be only a fragment of its pathway.

1. ATP:CMP phosphotransferase (rxn00364_c), EC 2.7.4.14, 2.7.4.25
   ATP + CMP + H+ <=> ADP + CDP  (cytosol)
   Genes: 1590_._328_._peg_._2437

2. 2'-Deoxycytidine diphosphate:oxidized-thioredoxin 2'-oxidoreductase (rxn06076_c), EC 1.17.4.1
   CDP + trdrd => H2O + dCDP + trdox  (cytosol)
   Genes: (1590_._328_._peg_._1871 or 1590_._328_._peg_._3092) and (1590_._328_._peg_._2357 or 1590_._328_._peg_._3094 or 1590_._328_._peg_._3095) and (1590_._328_._peg_._2358 or 1590_._328_._peg_._3093)

3. ATP:dCDP phosphotransferase (rxn01673_c), EC 2.7.4.6
   ATP + dCDP <=> ADP + dCTP  (cytosol)
   Genes: 1590_._328_._peg_._2117

4. ATP:dCMP phosphotransferase (rxn01219_c), EC 2.7.4.14, 2.7.4.25
   ATP + H+ + dCMP <=> ADP + dCDP  (cytosol)
   Genes: 1590_._328_._peg_._2437

5. NADPH:oxidized-thioredoxin oxidoreductase (rxn05289_c), EC 1.6.4.5, 1.8.1.9
   NADPH + H+ + trdox <=> NADP + trdrd  (cytosol)
   Genes: 1590_._328_._peg_._2209 or 1590_._328_._peg_._3186

6. 2'-Deoxyuridine 5'-triphosphate:oxydized-thioredoxin 2'-oxidoreductase (rxn05235_c), EC 1.17.4.2
   CTP + trdrd => H2O + dCTP + trdox  (cytosol)
   Genes: 1590_._328_._peg_._1099

7. 2'-Deoxyuridine 5'-triphosphate:oxydized-thioredoxin 2'-oxidoreductase (rxn05236_c), EC 1.17.4.2
   UTP + trdrd => H2O + dUTP + trdox  (cytosol)
   Genes: 1590_._328_._peg_._1099

8. ATP:dUDP phosphotransferase (rxn01678_c), EC 2.7.4.6
   ATP + dUDP <=> ADP + dUTP  (cytosol)
   Genes: 1590_._328_._peg_._2117

9. dUTP nucleotidohydrolase (rxn01519_c), EC 3.6.1.19, 3.6.1.23
   H2O + dUTP => PPi + 2 H+ + dUMP  (cytosol)
   Genes: 1590_._328_._peg_._2335 or 1590_._328_._peg_._399

10. ATP:deoxyuridine 5'-phosphotransferase (rxn01518_c), EC 2.7.1.21
   ATP + Deoxyuridine <=> ADP + H+ + dUMP  (cytosol)
   Genes: 1590_._328_._peg_._1582

11. ATP:dUMP phosphotransferase (rxn01517_c), EC 2.7.4.4, 2.7.4.9
   ATP + H+ + dUMP <=> ADP + dUDP  (cytosol)
   Genes: 1590_._328_._peg_._599

12. 5,10-Methylenetetrahydrofolate:dUMP C-methyltransferase (rxn01520_c), EC 2.1.1.45
   5-10-Methylenetetrahydrofolate + dUMP => dTMP + Dihydrofolate  (cytosol)
   Genes: 1590_._328_._peg_._2448

13. ATP:thymidine 5'-phosphotransferase (rxn01143_c), EC 2.7.1.21
   ATP + Thymidine <=> ADP + H+ + dTMP  (cytosol)
   Genes: 1590_._328_._peg_._1582

14. ATP:dTMP phosphotransferase (rxn01513_c), EC 2.7.4.12, 2.7.4.13, 2.7.4.9
   ATP + H+ + dTMP <=> ADP + dTDP  (cytosol)
   Genes: 1590_._328_._peg_._2366

15. ATP:dTDP phosphotransferase (rxn01512_c), EC 2.7.4.6
   ATP + dTDP <=> ADP + TTP  (cytosol)
   Genes: 1590_._328_._peg_._2117

16. 2'-Deoxyuridine 5'-diphosphate:oxidized-thioredoxin 2'-oxidoreductase (rxn06075_c), EC 1.17.4.1
   UDP + trdrd => H2O + dUDP + trdox  (cytosol)
   Genes: (1590_._328_._peg_._1871 or 1590_._328_._peg_._3092) and (1590_._328_._peg_._2357 or 1590_._328_._peg_._3094 or 1590_._328_._peg_._3095) and (1590_._328_._peg_._2358 or 1590_._328_._peg_._3093)

17. ATP:CDP phosphotransferase (rxn00409_c), EC 2.7.4.6
   ATP + CDP <=> ADP + CTP  (cytosol)
   Genes: 1590_._328_._peg_._2117

18. UTP:ammonia ligase(ADP-forming) (rxn00410_c), EC 6.3.4.2
   ATP + NH3 + UTP <=> ADP + Phosphate + CTP + 2 H+  (cytosol)
   Genes: 1590_._328_._peg_._1912 or 1590_._328_._peg_._2222

19. dCMP aminohydrolase (rxn01217_c), EC 3.5.4.12
   H2O + H+ + dCMP => NH3 + dUMP  (cytosol)
   Genes: 1590_._328_._peg_._1027

20. Orotidine-5'-phosphate:diphosphate phospho-alpha-D-ribosyl-transferase (rxn01362_c), EC 2.4.2.10
   PRPP + Orotate => PPi + H+ + Orotidylic acid  (cytosol)
   Genes: 1590_._328_._peg_._1890 or 1590_._328_._peg_._3048

21. orotidine-5'-phosphate carboxy-lyase (UMP-forming) (rxn00710_c), EC 4.1.1.23
   H+ + Orotidylic acid => CO2 + UMP  (cytosol)
   Genes: 1590_._328_._peg_._1891

22. GTP:uridine 5'-phosphotransferase (rxn00713_c), EC 2.7.1.48
   GTP + Uridine <=> GDP + H+ + UMP  (cytosol)
   Genes: 1590_._328_._peg_._552

23. ATP:UMP phosphotransferase (rxn00119_c), EC 2.7.4.14, 2.7.4.22, 2.7.4.4
   ATP + H+ + UMP <=> ADP + UDP  (cytosol)
   Genes: 1590_._328_._peg_._1486 or 1590_._328_._peg_._599

24. ATP:uridine 5'-phosphotransferase (rxn00709_c), EC 2.7.1.48
   ATP + Uridine <=> ADP + H+ + UMP  (cytosol)
   Genes: 1590_._328_._peg_._552

25. ITP:uridine 5'-phosphotransferase (rxn00715_c), EC 2.7.1.48
   ITP + Uridine <=> H+ + IDP + UMP  (cytosol)
   Genes: 1590_._328_._peg_._552

26. ITP:cytidine 5'-phosphotransferase (rxn00707_c), EC 2.7.1.48
   ITP + Cytidine <=> CMP + H+ + IDP  (cytosol)
   Genes: 1590_._328_._peg_._2437

27. (S)-Dihydroorotate amidohydrolase (rxn01465_c), EC 3.5.2.3
   H2O + S-Dihydroorotate <=> H+ + N-Carbamoyl-L-aspartate  (cytosol)
   Genes: 1590_._328_._peg_._1895

28. GTP:cytidine 5'-phosphotransferase (rxn00369_c), EC 2.7.1.-, 2.7.1.48
   GTP + Cytidine <=> GDP + CMP + H+  (cytosol)
   Genes: 1590_._328_._peg_._552

29. 2',3'-Cyclic CMP 3'-nucleotidohydrolase (rxn02762_c), EC 3.1.4.16
   H2O + 2',3'-Cyclic CMP => H+ + 3'-CMP  (cytosol)
   Genes: 1590_._328_._peg_._405

30. 5,6-Dihydrouracil:NAD+ oxidoreductase (rxn00719_c), EC 1.3.1.1
   NAD + Hydrouracil <=> NADH + H+ + Uracil  (cytosol)
   Genes: 1590_._328_._peg_._888

31. uracil hydro-lyase (adding D-ribose 5-phosphate;pseudouridine-5'-phosphate-forming) (rxn00776_c), EC 3.2.-.-, 4.2.1.70
   Uracil + ribose-5-phosphate => H2O + Pseudouridine 5'-phosphate  (cytosol)
   Genes: 1590_._328_._peg_._2432 and 1590_._328_._peg_._2542 and 1590_._328_._peg_._746

32. UMP:diphosphate phospho-alpha-D-ribosyltransferase (rxn00711_c), EC 2.4.2.9
   Uracil + PRPP => PPi + H+ + UMP  (cytosol)
   Genes: (1590_._328_._peg_._1897 or 1590_._328_._peg_._747) and 1590_._328_._peg_._1587

33. 2',3'-Cyclic UMP 3'-nucleotidohydrolase (rxn02522_c), EC 3.1.4.16
   H2O + 2',3'-Cyclic UMP => H+ + 3'-UMP  (cytosol)
   Genes: 1590_._328_._peg_._405

34. hydrogen-carbonate:L-glutamine amido-ligase (ADP-forming, carbamate-phosphorylating) (rxn00414_c), EC 6.3.5.5
   H2O + 2 ATP + L-Glutamine + H2CO3 => 2 ADP + Phosphate + L-Glutamate + 2 H+ + Carbamoylphosphate  (cytosol)
   Genes: (1590_._328_._peg_._1893 or 1590_._328_._peg_._2793 or 1590_._328_._peg_._749) and (1590_._328_._peg_._1894 or 1590_._328_._peg_._2792 or 1590_._328_._peg_._748)

35. Carbamoyl-phosphate:L-aspartate carbamoyltransferase (rxn01018_c), EC 2.1.3.2
   L-Aspartate + Carbamoylphosphate => Phosphate + H+ + N-Carbamoyl-L-aspartate  (cytosol)
   Genes: 1590_._328_._peg_._1896

36. ATP:cytidine 5'-phosphotransferase (rxn00365_c), EC 2.7.1.-, 2.7.1.213, 2.7.1.48
   ATP + Cytidine <=> ADP + CMP + H+  (cytosol)
   Genes: 1590_._328_._peg_._552

37. Deoxycytidine aminohydrolase (rxn01800_c), EC 3.5.4.14, 3.5.4.5
   H2O + H+ + Deoxycytidine => NH3 + Deoxyuridine  (cytosol)
   Genes: 1590_._328_._peg_._587

38. Cytidine aminohydrolase (rxn01368_c), EC 3.5.4.5
   H2O + H+ + Cytidine => NH3 + Uridine  (cytosol)
   Genes: 1590_._328_._peg_._587

39. 5,6-Dihydrothymine:NAD+ oxidoreductase (rxn01027_c), EC 1.3.1.1
   NAD + Dihydrothymine <=> NADH + H+ + Thymine  (cytosol)
   Genes: 1590_._328_._peg_._888

40. ATP:UDP phosphotransferase (rxn00117_c), EC 2.7.4.6
   ATP + UDP <=> ADP + UTP  (cytosol)
   Genes: 1590_._328_._peg_._2117

41. UTP:L-glutamine amido-ligase (ADP-forming) (rxn00412_c), EC 6.3.4.2
   H2O + ATP + L-Glutamine + UTP => ADP + Phosphate + L-Glutamate + CTP + 2 H+  (cytosol)
   Genes: 1590_._328_._peg_._1912 or 1590_._328_._peg_._2222

42. UTP:cytidine 5'-phosphotransferase (rxn00368_c), EC 2.7.1.48
   UTP + Cytidine <=> UDP + CMP + H+  (cytosol)
   Genes: 1590_._328_._peg_._552